Glycolysis / gluconeogenesis in Saccharomyces cerevisiae S288C
Subsystem of The Consensus Genome-Scale Metabolic Model of Yeast (hongzhonglu/digital_cell_course), a genome-scale metabolic model of Saccharomyces cerevisiae S288C. It holds 25 reactions and 39 genes.

1. mitochondrial alcohol dehydrogenase, EC 1.1.1.1
   acetaldehyde + H+ + NADH => ethanol + NAD  (mitochondrion)
   Genes: ADH4 [YGL256W] or ADH3 [YMR083W]
   Evidence: PMID 12499363

2. D-fructose 1-phosphate D-glyceraldehyde-3-phosphate-lyase, EC 4.1.2.13
   D-fructose 1-phosphate <=> D-glyceraldehyde + dihydroxyacetone phosphate  (cytoplasm)
   Genes: FBA1 [YKL060C]

3. fructose-bisphosphate aldolase, EC 4.1.2.13
   D-fructose 1,6-bisphosphate <=> dihydroxyacetone phosphate + glyceraldehyde 3-phosphate  (cytoplasm)
   Genes: FBA1 [YKL060C]
   Evidence: PMID 8435847

4. sedoheptulose 1,7-bisphosphate D-glyceraldehyde-3-phosphate-lyase, EC 4.1.2.13
   sedoheptulose 1,7-bisphosphate <=> D-erythrose 4-phosphate + dihydroxyacetone phosphate  (cytoplasm)
   Genes: FBA1 [YKL060C]

5. triose-phosphate isomerase, EC 5.3.1.1
   dihydroxyacetone phosphate <=> glyceraldehyde 3-phosphate  (cytoplasm)
   Genes: TPI1 [YDR050C]
   Evidence: PMID 6759603

6. glyceraldehyde-3-phosphate dehydrogenase, EC 1.2.1.12
   glyceraldehyde 3-phosphate + NAD + phosphate <=> 1,3-bisphospho-D-glycerate + H+ + NADH  (cytoplasm)
   Genes: TDH3 [YGR192C] or TDH1 [YJL052W] or TDH2 [YJR009C]
   Evidence: PMID 3905788

7. diphosphoglyceromutase, EC 5.4.2.11
   1,3-bisphospho-D-glycerate <=> 2,3-bisphospho-D-glyceric acid + H+  (cytoplasm)
   Genes: GPM1 [YKL152C]
   Evidence: PMID 6313356

8. phosphoglycerate kinase, EC 2.7.2.3
   1,3-bisphospho-D-glycerate + ADP <=> 3-phosphonato-D-glycerate(3-) + ATP  (cytoplasm)
   Genes: PGK1 [YCR012W]
   Evidence: PMID 6347186

9. phosphoglycerate mutase, EC 5.4.2.11
   3-phosphonato-D-glycerate(3-) <=> 2-phospho-D-glyceric acid  (cytoplasm)
   Genes: YOR283W or GPM1 [YKL152C]
   Evidence: PMID 3033435

10. enolase, EC 4.2.1.11
   2-phospho-D-glyceric acid <=> H2O + phosphoenolpyruvate  (cytoplasm)
   Genes: ERR2 [YPL281C] or ENO1 [YGR254W] or ENO2 [YHR174W] or ERR3 [YMR323W] or ERR1 [YOR393W]
   Evidence: PMID 7520111

11. pyruvate kinase, EC 2.7.1.40
   ADP + H+ + phosphoenolpyruvate => ATP + pyruvate  (cytoplasm)
   Genes: CDC19 [YAL038W] or PYK2 [YOR347C]
   Evidence: PMID 6185493

12. pyruvate decarboxylase, EC 4.1.1.-, 4.1.1.1, 4.1.1.43, 4.1.1.74
   H+ + pyruvate => acetaldehyde + CO2  (cytoplasm)
   Genes: PDC6 [YGR087C] or PDC1 [YLR044C] or PDC5 [YLR134W]

13. aldehyde dehydrogenase (acetaldehyde, NADP), EC 1.2.1.4
   acetaldehyde + H2O + NADP(+) => acetate + 2 H+ + NADPH  (cytoplasm)
   Genes: ALD6 [YPL061W]
   Evidence: PMID 15256563

14. pyruvate decarboxylase (acetoin-forming), EC 4.1.1.-, 4.1.1.1, 4.1.1.43, 4.1.1.74
   acetaldehyde + H+ + pyruvate => (R)-acetoin + CO2  (cytoplasm)
   Genes: PDC6 [YGR087C] or PDC1 [YLR044C] or PDC5 [YLR134W]
   Evidence: PMID 12902239

15. alcohol dehydrogenase, (acetaldehyde to ethanol), EC 1.1.1.1
   acetaldehyde + H+ + NADH => ethanol + NAD  (cytoplasm)
   Genes: ADH5 [YBR145W] or ADH1 [YOL086C]
   Evidence: PMID 12499363

16. hexokinase (D-fructose:ATP), EC 2.7.1.1
   ATP + D-fructose => ADP + D-fructose 6-phosphate + H+  (cytoplasm)
   Genes: NGK1 [YLR446W] or HXK1 [YFR053C] or HXK2 [YGL253W]

17. glucose-6-phosphate isomerase, EC 5.3.1.9
   D-glucose 6-phosphate <=> D-fructose 6-phosphate  (cytoplasm)
   Genes: PGI1 [YBR196C]
   Evidence: PMID 8435847
   Note: alternative MetaNetX ID MNXR130328 (PR #220)

18. phosphofructokinase, EC 2.7.1.11
   ATP + D-fructose 6-phosphate => ADP + D-fructose 1,6-bisphosphate + H+  (cytoplasm)
   Genes: PFK1 [YGR240C] and PFK2 [YMR205C]
   Evidence: PMID 3007939

19. hexokinase (D-glucose:ATP), EC 2.7.1.1, 2.7.1.2
   ATP + D-glucose => ADP + D-glucose 6-phosphate + H+  (cytoplasm)
   Genes: NGK1 [YLR446W] or GLK1 [YCL040W] or HXK1 [YFR053C] or HXK2 [YGL253W] or EMI2 [YDR516C]
   Evidence: PMID 6394965

20. hexokinase (D-mannose:ATP), EC 2.7.1.1
   ATP + D-mannose => ADP + D-mannose 6-phosphate + H+  (cytoplasm)
   Genes: NGK1 [YLR446W] or HXK1 [YFR053C] or HXK2 [YGL253W]

21. pyruvate dehydrogenase, EC 1.2.4.1, 1.8.1.4, 2.3.1.12
   CoA + NAD + pyruvate => acetyl-CoA + CO2 + NADH  (mitochondrion)
   Genes: PDB1 [YBR221C] and PDA1 [YER178W] and LPD1 [YFL018C] and PDX1 [YGR193C] and LAT1 [YNL071W]
   Evidence: PMID 8433986

22. alpha-D-Glucose 6-phosphate ketol-isomerase, EC 5.1.3.15
   alpha-D-Glucose 6-phosphate <=> beta-D-Glucose 6-phosphate  (cytoplasm)
   Genes: YMR099C
   Note: added after new annotation (PR #142)

23. D-glucose 1-epimerase, EC 5.1.3.3
   alpha-D-Glucose <=> beta-D-Glucose  (cytoplasm)
   Genes: GAL10 [YBR019C]
   Note: New rxns from databases curation (PR #304)

24. phosphofructokinase (s7p), EC 2.7.1.11
   ATP + sedoheptulose 7-phosphate => ADP + H+ + sedoheptulose 1,7-bisphosphate  (cytoplasm)
   Genes: PFK1 [YGR240C] and PFK2 [YMR205C]

25. sedoheptulose bisphosphatase, EC 3.1.3.37
   H2O + sedoheptulose 1,7-bisphosphate => phosphate + sedoheptulose 7-phosphate  (cytoplasm)
   Genes: SHB17 [YKR043C]
   Evidence: PMID 21663798, 22672422
   Note: model.S(610,855) curated (PR #222)